# Metabolic pathways - Bifidobacterium bifidum BGN4 (part 4 of 4)
KEGG pathway bbf01100
Organism: Bifidobacterium bifidum BGN4 (Prokaryotes > Bacteria > Actinomycetota > Bifidobacterium)
Derived from the reference map by orthology, which does not show that the pathway is active here.

Further reactions
  meso-2,6-Diaminoheptanedioate <=> UDP-N-acetylmuramoyl-L-alanyl-gamma-D-glutamyl-meso-2,6-diaminopimelate. ATP + UDP-N-acetylmuramoyl-L-alanyl-D-glutamate + meso-2,6-Diaminoheptanedioate <=> ADP + Orthophosphate + UDP-N-acetylmuramoyl-L-alanyl-gamma-D-glutamyl-meso-2,6-diaminopimelate (R02788, EC 6.3.2.13). Catalysed by UDP-N-acetylmuramoyl-L-alanyl-D-glutamate--2,6-diaminopimelate ligase: murE (BBB_0562).
  UDP-N-acetylmuramoyl-L-alanyl-gamma-D-glutamyl-meso-2,6-diaminopimelate <=> UDP-N-acetylmuramoyl-L-alanyl-D-glutamyl-6-carboxy-L-lysyl-D-alanyl-D-alanine. ATP + UDP-N-acetylmuramoyl-L-alanyl-gamma-D-glutamyl-meso-2,6-diaminopimelate + D-Alanyl-D-alanine <=> ADP + Orthophosphate + UDP-N-acetylmuramoyl-L-alanyl-D-glutamyl-6-carboxy-L-lysyl-D-alanyl-D-alanine (R04617, EC 6.3.2.10). Catalysed by UDP-N-acetylmuramoyl-tripeptide--D-alanyl-D-alanine ligase: murF (BBB_0531).
  UDP-N-acetylmuramoyl-L-alanyl-D-glutamyl-6-carboxy-L-lysyl-D-alanyl-D-alanine <=> Undecaprenyl-diphospho-N-acetylmuramoyl-L-alanyl-D-glutamyl-meso-2,6-diaminopimeloyl-D-alanyl-D-alanine. UDP-N-acetylmuramoyl-L-alanyl-D-glutamyl-6-carboxy-L-lysyl-D-alanyl-D-alanine + di-trans,poly-cis-Undecaprenyl phosphate <=> UMP + Undecaprenyl-diphospho-N-acetylmuramoyl-L-alanyl-D-glutamyl-meso-2,6-diaminopimeloyl-D-alanyl-D-alanine (R05630, EC 2.7.8.13). Catalysed by phospho-N-acetylmuramoyl-pentapeptide-transferase: mraY (BBB_0532).
  Undecaprenyl-diphospho-N-acetylmuramoyl-L-alanyl-D-glutamyl-meso-2,6-diaminopimeloyl-D-alanyl-D-alanine <=> Undecaprenyl-diphospho-N-acetylmuramoyl-(N-acetylglucosamine)-L-alanyl-D-glutamyl-meso-2,6-diaminopimeloyl-D-alanyl-D-alanine. Undecaprenyl-diphospho-N-acetylmuramoyl-L-alanyl-D-glutamyl-meso-2,6-diaminopimeloyl-D-alanyl-D-alanine + UDP-N-acetyl-alpha-D-glucosamine <=> Undecaprenyl-diphospho-N-acetylmuramoyl-(N-acetylglucosamine)-L-alanyl-D-glutamyl-meso-2,6-diaminopimeloyl-D-alanyl-D-alanine + UDP (R05032, EC 2.4.1.227). Catalysed by UDP-N-acetylglucosamine--N-acetylmuramyl-(pentapeptide) pyrophosphoryl-undecaprenol N-acetylglucosamine transferase: murG (BBB_0535).
  Sucrose <=> D-Glucose + D-Fructose. Sucrose + H2O <=> D-Fructose + D-Glucose (R00801, EC 3.2.1.20). Catalysed by alpha-glucosidase: aglA (BBB_1372).
  D-Glucuronolactone <=> D-Glucarate. D-Glucuronolactone + NAD+ + 2 H2O <=> D-Glucarate + NADH + H+ (R02957, EC 1.2.1.3). Catalysed by aldehyde dehydrogenase (NAD+): aldH.
  3-Dehydro-L-gulonate <=> 3-Dehydro-L-gulonate 6-phosphate. 3-Dehydro-L-gulonate + ATP <=> 3-Dehydro-L-gulonate 6-phosphate + ADP (R07127, EC 2.7.1.53). Catalysed by L-xylulokinase: lyx (BBB_0345).
  L-Xylulose <=> L-Xylulose 5-phosphate. ATP + L-Xylulose <=> ADP + L-Xylulose 5-phosphate (R01901, EC 2.7.1.53). Catalysed by L-xylulokinase: lyx.
  O-Succinyl-L-homoserine <=> 2-Oxobutanoate. O-Succinyl-L-homoserine + H2O <=> 2-Oxobutanoate + Succinate + Ammonia (R00999, EC 2.5.1.48). Catalysed by cystathionine gamma-synthase: metB, mdeA.
  O-Succinyl-L-homoserine <=> L-Homocysteine. O-Succinyl-L-homoserine + Hydrogen sulfide <=> L-Homocysteine + Succinate (R01288, EC 2.5.1.48). Catalysed by cystathionine gamma-synthase: metB, mdeA.
  Indole-3-acetaldehyde <=> Indole-3-acetate. Indole-3-acetaldehyde + NAD+ + H2O <=> Indole-3-acetate + NADH + H+ (R02678, EC 1.2.1.3). Catalysed by aldehyde dehydrogenase (NAD+): aldH.
  Nicotinate D-ribonucleotide <=> Nicotinate. Nicotinate D-ribonucleotide + Diphosphate + ADP + Orthophosphate <=> Nicotinate + 5-Phospho-alpha-D-ribose 1-diphosphate + ATP + H2O + H+ (R01724, EC 6.3.4.21). Catalysed by nicotinate phosphoribosyltransferase: BBB_0329.
  Nicotinate <=> Nicotinamide. Nicotinamide + H2O <=> Nicotinate + Ammonia (R01268, EC 3.5.1.19). Catalysed by nicotinamidase/pyrazinamidase: pncA (BBB_0789).
  Nicotinate D-ribonucleotide <=> Deamino-NAD+. Deamino-NAD+ + H2O <=> AMP + Nicotinate D-ribonucleotide (R03004, EC 3.6.1.22). Catalysed by NAD+ diphosphatase: BBB_0370.
  Nicotinate D-ribonucleotide <=> Nicotinate D-ribonucleoside. Nicotinate D-ribonucleotide + H2O <=> Nicotinate D-ribonucleoside + Orthophosphate (R03346, EC 3.1.3.5). Catalysed by 5'-nucleotidase: BBB_1489.
  NAD+ <=> NADP+. ATP + NAD+ <=> ADP + NADP+ (R00104, EC 2.7.1.23). Catalysed by NAD+ kinase: ppnK (BBB_1064).
  NAD+ <=> Nicotinamide. NAD+ + Histone N6-acetyl-L-lysine + H2O <=> Nicotinamide + Histone-L-lysine + O-Acetyl-ADP-ribose + H+ (R10633, EC 2.3.1.286). Catalysed by NAD-dependent protein deacetylase/lipoamidase: npdA (BBB_1806).
  NAD+ <=> Nicotinamide. NAD+ + Protein N6-acetyl-L-lysine + H2O <=> Nicotinamide + Protein lysine + O-Acetyl-ADP-ribose + H+ (R10634, EC 2.3.1.286). Catalysed by NAD-dependent protein deacetylase/lipoamidase: npdA.
  NAD+ <=> NADP+. NADPH + NAD+ + H+ <=> NADP+ + NADH + H+ (R13176, EC 7.1.1.1). Catalysed by proton-translocating NAD(P)+ transhydrogenase subunit alpha: pntAA (BBB_0831), pntAB (BBB_0832); proton-translocating NAD(P)+ transhydrogenase subunit beta: pntB (BBB_0833).
  dGDP <=> dGTP. dGTP + Pyruvate <=> dGDP + Phosphoenolpyruvate (R01858, EC 2.7.1.40). Catalysed by pyruvate kinase: pyk.
  L-Alanine <=> D-Alanine (R00401, EC 5.1.1.1). Catalysed by alanine racemase: alr (BBB_1318).
  Indole <=> L-Tryptophan. L-Serine + Indole <=> L-Tryptophan + H2O (R00674, EC 4.2.1.20). Catalysed by tryptophan synthase alpha chain: trpA; tryptophan synthase beta chain: trpB.
  Pyridoxamine phosphate <=> Pyridoxamine. ATP + Pyridoxamine <=> ADP + Pyridoxamine phosphate (R02493, EC 2.7.1.35). Catalysed by pyridoxine kinase: pdxK.
  dTTP <=> dTMP. dTTP + H2O <=> dTMP + Diphosphate (R11323, EC 3.6.1.-). Catalysed by nucleoside triphosphate pyrophosphatase: maf.
  Thymidine <=> dTMP. dTMP + H2O <=> Thymidine + Orthophosphate (R01569, EC 3.1.3.5). Catalysed by 5'-nucleotidase: BBB_1489.
  Biotin <=> Biotinyl-5'-AMP. ATP + Biotin <=> Diphosphate + Biotinyl-5'-AMP (R01074, EC 6.3.4.15). Catalysed by BirA family transcriptional regulator, biotin operon repressor / biotin---[acetyl-CoA-carboxylase] ligase: birA (BBB_1612), birA (BBB_1618).
  Biotinyl-5'-AMP <=> Holo-[carboxylase]. Biotinyl-5'-AMP + Apo-[carboxylase] <=> AMP + Holo-[carboxylase] (R05145, EC 6.3.4.15). Catalysed by BirA family transcriptional regulator, biotin operon repressor / biotin---[acetyl-CoA-carboxylase] ligase: birA.
  HCO3- <=> CO2. HCO3- + H+ <=> CO2 + H2O (R10092, EC 4.2.1.1). Catalysed by carbonic anhydrase: cynT (BBB_0034).
  ADP-glucose <=> alpha-Maltose 1-phosphate. ADP-glucose + D-Glucose 1-phosphate <=> ADP + alpha-Maltose 1-phosphate (R11530, EC 2.4.1.342). Catalysed by alpha-maltose-1-phosphate synthase: glgA (BBB_0849).
  alpha-Maltose 1-phosphate <=> Amylose. alpha-Maltose 1-phosphate + Amylose(n) <=> Orthophosphate + Amylose(n+2) (R09994, EC 2.4.99.16). Catalysed by starch synthase (maltosyl-transferring): BBB_1655.
  Starch <=> Dextrin. Starch <=> Dextrin + Maltose (R02112, EC 3.2.1.133). Catalysed by cyclomaltodextrinase / maltogenic alpha-amylase / neopullulanase: BBB_1048.
  Cyclomaltodextrin <=> Maltodextrin. Cyclomaltodextrin + H2O <=> Maltodextrin (R03122, EC 3.2.1.54). Catalysed by cyclomaltodextrinase / maltogenic alpha-amylase / neopullulanase: BBB_1048.
  Maltodextrin <=> Maltose. Maltodextrin + H2O <=> Maltose (R11262, EC 3.2.1.133). Catalysed by cyclomaltodextrinase / maltogenic alpha-amylase / neopullulanase: BBB_1048.
  Maltose <=> D-Glucose. Maltose + H2O <=> 2 D-Glucose (R00028, EC 3.2.1.20). Catalysed by alpha-glucosidase: aglA.
  Maltose <=> D-Glucose. Amylose + n D-Glucose <=> n Maltose (R05196, EC 2.4.1.25). Catalysed by 4-alpha-glucanotransferase: malQ.
  Tetrahydrobiopterin <=> 7,8-Dihydrobiopterin. Tetrahydrobiopterin + NADP+ <=> 7,8-Dihydrobiopterin + NADPH + H+ (R11765, EC 1.5.1.3). Catalysed by dihydrofolate reductase: folA.
  Galactosylceramide <=> GM4. Galactosylceramide + N-Acetylneuraminate <=> GM4 + H2O (R04018, EC 3.2.1.18). Catalysed by sialidase-1: nedA (BBB_1791), nedA (BBB_1792).
  Reduced FMN <=> FMN. Reduced FMN + NADP+ <=> FMN + NADPH + H+ (R05706, EC 1.5.1.38). Catalysed by FMN reductase (NADPH): nfrA (BBB_1803).
  (GalNAc)2 (GlcA)1 (S)2 <=> DWA-2. G12336 + H2O <=> DWA-2 + N-Acetylgalactosamine 4-sulfate (R07825, EC 3.2.1.35). Catalysed by hyaluronoglucosaminidase: nagH.
  Propanoate <=> Propanoyl phosphate. ATP + Propanoate <=> ADP + Propanoyl phosphate (R01353, EC 2.7.2.1). Catalysed by acetate kinase: ackA.
  myo-Inositol 4-phosphate <=> myo-Inositol. myo-Inositol 4-phosphate + H2O <=> myo-Inositol + Orthophosphate (R01186, EC 3.1.3.25). Catalysed by myo-inositol-1(or 4)-monophosphatase: suhB.
  4-Aminobutyraldehyde <=> 4-Aminobutanoate. 4-Aminobutyraldehyde + NADP+ + H2O <=> 4-Aminobutanoate + NADPH + H+ (R01986, EC 1.2.1.3). Catalysed by aldehyde dehydrogenase (NAD+): aldH.
  4-Aminobutyraldehyde <=> 4-Aminobutanoate. 4-Aminobutyraldehyde + NAD+ + H2O <=> 4-Aminobutanoate + NADH + H+ (R02549, EC 1.2.1.3). Catalysed by aldehyde dehydrogenase (NAD+): aldH.
  3,4-Dihydroxymandelaldehyde <=> 3,4-Dihydroxyphenylethyleneglycol. 3,4-Dihydroxyphenylethyleneglycol + NAD+ <=> 3,4-Dihydroxymandelaldehyde + NADH + H+ (R04880, EC 1.1.1.1). Catalysed by acetaldehyde dehydrogenase / alcohol dehydrogenase: adh.
  Galactitol <=> Galactitol 1-phosphate. Galactitol + Protein N(pi)-phospho-L-histidine <=> Galactitol 1-phosphate + Protein histidine (R05570, EC 2.7.1.200). Catalysed by galactitol PTS system EIIC component: BBB_0344.
  UDP-L-arabinose <=> UDP-L-arabinofuranose (R09009, EC 5.4.99.9). Catalysed by UDP-galactopyranose mutase: glf.
  Lactose <=> alpha-D-Glucose + D-Galactose. Lactose + H2O <=> alpha-D-Glucose + D-Galactose (R01678, EC 3.2.1.23). Catalysed by beta-galactosidase: lacZ (BBB_0145), lacZ (BBB_0459), lacZ (BBB_1439).
  Raffinose <=> Sucrose. Raffinose + H2O <=> D-Galactose + Sucrose (R01103, EC 3.2.1.22). Catalysed by alpha-galactosidase: rafA (BBB_1812).
  Melibiose <=> D-Glucose. Melibiose + H2O <=> D-Galactose + D-Glucose (R01101, EC 3.2.1.22). Catalysed by alpha-galactosidase: rafA.
  D-Gal alpha 1->6D-Gal alpha 1->6D-Glucose <=> D-Galactose. D-Gal alpha 1->6D-Gal alpha 1->6D-Glucose + H2O <=> D-Galactose + Melibiose (R05549, EC 3.2.1.22). Catalysed by alpha-galactosidase: rafA.
  Raffinose <=> Stachyose. Stachyose + H2O <=> Raffinose + D-Galactose (R03634, EC 3.2.1.22). Catalysed by alpha-galactosidase: rafA.
  sn-Glycerol 3-phosphate <=> Glycerol. sn-Glycerol 3-phosphate + H2O <=> Glycerol + Orthophosphate (R00841, EC 3.1.3.21). Catalysed by glycerol-1-phosphatase: nagD (BBB_1070).
  sn-Glycerol 3-phosphate <=> Glycerone phosphate. sn-Glycerol 3-phosphate + NAD+ <=> Glycerone phosphate + NADH + H+ (R00842, EC 1.1.1.94). Catalysed by glycerol-3-phosphate dehydrogenase (NAD(P)+): gpsA (BBB_0243).
  sn-Glycerol 3-phosphate <=> Glycerone phosphate. sn-Glycerol 3-phosphate + NADP+ <=> Glycerone phosphate + NADPH + H+ (R00844, EC 1.1.1.94). Catalysed by glycerol-3-phosphate dehydrogenase (NAD(P)+): gpsA.
  1,2-Diacyl-sn-glycerol <=> 3-D-Glucosyl-1,2-diacylglycerol. UDP-glucose + 1,2-Diacyl-sn-glycerol <=> UDP + 3-D-Glucosyl-1,2-diacylglycerol (R02689, EC 2.4.1.336). Catalysed by 1,2-diacylglycerol 3-beta-glucosyltransferase: pgaC (BBB_1427).
  N-Acetyl-D-glucosamine 6-phosphate <=> D-Glucosamine 6-phosphate. N-Acetyl-D-glucosamine 6-phosphate + H2O <=> D-Glucosamine 6-phosphate + Acetate (R02059, EC 3.5.1.25). Catalysed by N-acetylglucosamine-6-phosphate deacetylase: nagA (BBB_0547).
  Ethylene glycol <=> Glycolaldehyde. Ethylene glycol + NAD+ <=> Glycolaldehyde + NADH + H+ (R01781, EC 1.1.1.77). Catalysed by lactaldehyde reductase: fucO (BBB_1430).
  Taurocholate <=> Cholic acid. Taurocholate + H2O <=> Cholic acid + Taurine (R02797, EC 3.5.1.24). Catalysed by choloylglycine hydrolase: cbh (BBB_0854).
  Glycocholate <=> Cholic acid. Glycocholate + H2O <=> Cholic acid + Glycine (R05835, EC 3.5.1.24). Catalysed by choloylglycine hydrolase: cbh.
  Lactosylceramide <=> Globotriaosylceramide. H2O + Globotriaosylceramide <=> D-Galactose + Lactosylceramide (R05961, EC 3.2.1.22). Catalysed by alpha-galactosidase: rafA.
  Globotriaosylceramide <=> Globoside. H2O + Globoside <=> N-Acetyl-D-galactosamine + Globotriaosylceramide (R05963, EC 3.2.1.52). Catalysed by hexosaminidase: hex20, hexa, BBB_1512.
  GM3 <=> GM2. GM2 + H2O <=> GM3 + N-Acetyl-D-galactosamine (R06004, EC 3.2.1.52). Catalysed by hexosaminidase: hex20, hexa, BBB_1512.
  CDP-diacylglycerol <=> Phosphatidylglycerophosphate. CDP-diacylglycerol + sn-Glycerol 3-phosphate <=> CMP + Phosphatidylglycerophosphate (R01801, EC 2.7.8.5). Catalysed by CDP-diacylglycerol---glycerol-3-phosphate 3-phosphatidyltransferase: pgsA (BBB_1254).
  CDP-diacylglycerol + Phosphatidylglycerol <=> Cardiolipin. Phosphatidylglycerol + CDP-diacylglycerol <=> Cardiolipin + CMP (R02030, EC 2.7.8.41). Catalysed by cardiolipin synthase (CMP-forming): pgsA (BBB_0921).
  D-Glucose 6-phosphate <=> D-Glucose. ATP + D-Glucose <=> ADP + D-Glucose 6-phosphate (R00299, EC 2.7.1.2). Catalysed by glucokinase: BBB_0980, glkA.
  D-Glucose 6-phosphate <=> D-Fructose 6-phosphate (R00771, EC 5.3.1.9). Catalysed by glucose-6-phosphate isomerase: pgi.
  Lactosylceramide <=> Glucosylceramide. Lactosylceramide + H2O <=> Glucosylceramide + D-Galactose (R03355, EC 3.2.1.23). Catalysed by beta-galactosidase: lacZ.
  Lactosylceramide sulfate <=> Gangliotriaosylceramide-II3 sulfate. Gangliotriaosylceramide-II3 sulfate + H2O <=> Lactosylceramide sulfate + N-Acetyl-D-galactosamine (R12963, EC 3.2.1.52). Catalysed by hexosaminidase: hex20, hexa, BBB_1512.
  Cys-Gly <=> Glycine + L-Cysteine. Cys-Gly + H2O <=> L-Cysteine + Glycine (R00899, EC 3.4.11.2). Catalysed by aminopeptidase N: pepN (BBB_0415).
  R-S-Cysteinylglycine <=> S-Substituted L-cysteine. R-S-Cysteinylglycine + H2O <=> S-Substituted L-cysteine + Glycine (R04951, EC 3.4.11.2). Catalysed by aminopeptidase N: pepN.
  L-Asparagine <=> L-Aspartate. L-Asparagine + H2O <=> L-Aspartate + Ammonia (R00485, EC 3.5.1.1). Catalysed by L-asparaginase / beta-aspartyl-peptidase: iaaA (BBB_1139).
  ITP <=> IMP. ITP + H2O <=> IMP + Diphosphate (R00720, EC 3.6.1.66). Catalysed by XTP/dITP diphosphohydrolase: BBB_0331.
  Ethanol <=> Acetaldehyde. Ethanol + NAD+ <=> Acetaldehyde + NADH + H+ (R00754, EC 1.1.1.1). Catalysed by acetaldehyde dehydrogenase / alcohol dehydrogenase: adh.
  ADP-ribose <=> D-Ribose 5-phosphate. ADP-ribose + H2O <=> AMP + D-Ribose 5-phosphate (R01054, EC 3.6.1.13, 3.6.1.-). Catalysed by ADP-ribose diphosphatase: nudF (BBB_0743), ndx (BBB_0747).
  Butanal <=> Butanoyl-CoA. Butanal + CoA + NAD+ <=> Butanoyl-CoA + NADH + H+ (R01172, EC 1.2.1.10). Catalysed by acetaldehyde dehydrogenase / alcohol dehydrogenase: adh.
  O-Acetyl-L-homoserine <=> L-Homocysteine. O-Acetyl-L-homoserine + Hydrogen sulfide <=> L-Homocysteine + Acetate (R01287, EC 2.5.1.49). Catalysed by O-acetylhomoserine (thiol)-lyase: BBB_1149, cysD, BBB_1396.
  Deoxycytidine <=> dCMP. dCMP + H2O <=> Deoxycytidine + Orthophosphate (R01664, EC 3.1.3.5). Catalysed by 5'-nucleotidase: BBB_1489.
  Pyridoxal <=> Pyridoxine. Pyridoxine + NADP+ <=> Pyridoxal + NADPH + H+ (R01708, EC 1.1.1.65). Catalysed by pyridoxine 4-dehydrogenase: yccK (BBB_1598).
  O-Acetyl-L-homoserine <=> L-Homoserine. Acetyl-CoA + L-Homoserine <=> CoA + O-Acetyl-L-homoserine (R01776, EC 2.3.1.31). Catalysed by homoserine O-succinyltransferase/O-acetyltransferase: metA.
  O-Acetyl-L-homoserine <=> L-Homocysteine. O-Acetyl-L-homoserine + Thiosulfate + Thioredoxin + H+ <=> L-Homocysteine + Sulfite + Thioredoxin disulfide + Acetate (R02026). Catalysed by cystathionine gamma-synthase: metB, mdeA; O-acetylhomoserine (thiol)-lyase: BBB_1149, cysD, BBB_1396.
  Imidazole-4-acetaldehyde <=> Imidazole-4-acetate. Imidazole-4-acetaldehyde + NAD+ + H2O <=> Imidazole-4-acetate + NADH + H+ (R04065, EC 1.2.1.3). Catalysed by aldehyde dehydrogenase (NAD+): aldH.
  Propane-1,2-diol <=> (S)-Lactaldehyde. Propane-1,2-diol + NAD+ <=> (S)-Lactaldehyde + NADH + H+ (R02257, EC 1.1.1.77). Catalysed by lactaldehyde reductase: fucO.
  Nicotinamide-beta-riboside <=> Nicotinamide D-ribonucleotide. Nicotinamide D-ribonucleotide + H2O <=> Nicotinamide-beta-riboside + Orthophosphate (R02323, EC 3.1.3.5). Catalysed by 5'-nucleotidase: BBB_1489.
  Nicotinamide D-ribonucleotide <=> NAD+. NAD+ + H2O <=> AMP + Nicotinamide D-ribonucleotide (R00103, EC 3.6.1.22). Catalysed by NAD+ diphosphatase: BBB_0370.
  Nicotinamide D-ribonucleotide <=> NAD+. ATP + Nicotinamide D-ribonucleotide <=> Diphosphate + NAD+ (R00137, EC 2.7.7.18). Catalysed by nicotinate-nucleotide adenylyltransferase: nadD.
  Nicotinamide D-ribonucleotide <=> Nicotinate D-ribonucleotide. Nicotinamide D-ribonucleotide + H2O <=> Nicotinate D-ribonucleotide + Ammonia (R02322, EC 3.5.1.42). Catalysed by nicotinamide-nucleotide amidase: cinA (BBB_1253).
  Deoxyuridine <=> dUMP. dUMP + H2O <=> Deoxyuridine + Orthophosphate (R02102, EC 3.1.3.5). Catalysed by 5'-nucleotidase: BBB_1489.
  beta-D-Fructose 6-phosphate <=> alpha-D-Glucose 6-phosphate. alpha-D-Glucose 6-phosphate <=> beta-D-Fructose 6-phosphate (R02740, EC 5.3.1.9). Catalysed by glucose-6-phosphate isomerase: pgi.
  3-Oxoacyl-[acyl-carrier protein] <=> (3R)-3-Hydroxyacyl-[acyl-carrier protein]. (3R)-3-Hydroxyacyl-[acyl-carrier protein] + NADP+ <=> 3-Oxoacyl-[acyl-carrier protein] + NADPH + H+ (R02767, EC 1.1.1.100). Catalysed by 3-oxoacyl-[acyl-carrier protein] reductase: BBB_0213.
  UDP-N-acetylmuramoyl-L-alanine <=> UDP-N-acetylmuramoyl-L-alanyl-D-glutamate. ATP + UDP-N-acetylmuramoyl-L-alanine + D-Glutamate <=> ADP + Orthophosphate + UDP-N-acetylmuramoyl-L-alanyl-D-glutamate (R02783, EC 6.3.2.9). Catalysed by UDP-N-acetylmuramoylalanine--D-glutamate ligase: murD (BBB_0533).
  UDP-N-acetylmuramoyl-L-alanyl-gamma-D-glutamyl-L-lysine <=> UDPMurNAc(oyl-L-Ala-D-gamma-Glu-L-Lys-D-Ala-D-Ala). ATP + UDP-N-acetylmuramoyl-L-alanyl-gamma-D-glutamyl-L-lysine + D-Alanyl-D-alanine <=> ADP + Orthophosphate + UDPMurNAc(oyl-L-Ala-D-gamma-Glu-L-Lys-D-Ala-D-Ala) (R04573, EC 6.3.2.10). Catalysed by UDP-N-acetylmuramoyl-tripeptide--D-alanyl-D-alanine ligase: murF.
  UDPMurNAc(oyl-L-Ala-D-gamma-Glu-L-Lys-D-Ala-D-Ala) <=> MurAc(oyl-L-Ala-D-gamma-Glu-L-Lys-D-Ala-D-Ala)-diphospho-undecaprenol. UDPMurNAc(oyl-L-Ala-D-gamma-Glu-L-Lys-D-Ala-D-Ala) + di-trans,poly-cis-Undecaprenyl phosphate <=> UMP + MurAc(oyl-L-Ala-D-gamma-Glu-L-Lys-D-Ala-D-Ala)-diphospho-undecaprenol (R05629, EC 2.7.8.13). Catalysed by phospho-N-acetylmuramoyl-pentapeptide-transferase: mraY.
  MurAc(oyl-L-Ala-D-gamma-Glu-L-Lys-D-Ala-D-Ala)-diphospho-undecaprenol <=> Undecaprenyl-diphospho-N-acetylmuramoyl-(N-acetylglucosamine)-L-alanyl-gamma-D-glutamyl-L-lysyl-D-alanyl-D-alanine. MurAc(oyl-L-Ala-D-gamma-Glu-L-Lys-D-Ala-D-Ala)-diphospho-undecaprenol + UDP-N-acetyl-alpha-D-glucosamine <=> Undecaprenyl-diphospho-N-acetylmuramoyl-(N-acetylglucosamine)-L-alanyl-gamma-D-glutamyl-L-lysyl-D-alanyl-D-alanine + UDP (R05662, EC 2.4.1.227). Catalysed by UDP-N-acetylglucosamine--N-acetylmuramyl-(pentapeptide) pyrophosphoryl-undecaprenol N-acetylglucosamine transferase: murG.
  Undecaprenyl-diphospho-N-acetylmuramoyl-(N-acetylglucosamine)-L-alanyl-gamma-D-glutamyl-L-lysyl-D-alanyl-D-alanine <=> Undecaprenyl-diphospho-N-acetylmuramoyl-(N-acetylglucosamine)-L-alanyl-D-isoglutaminyl-L-lysyl-D-alanyl-D-alanine. ATP + Undecaprenyl-diphospho-N-acetylmuramoyl-(N-acetylglucosamine)-L-alanyl-gamma-D-glutamyl-L-lysyl-D-alanyl-D-alanine + Ammonia <=> ADP + Orthophosphate + Undecaprenyl-diphospho-N-acetylmuramoyl-(N-acetylglucosamine)-L-alanyl-D-isoglutaminyl-L-lysyl-D-alanyl-D-alanine (R05030, EC 6.3.5.13). Catalysed by lipid II isoglutaminyl synthase (glutamine-hydrolysing): cobQ (BBB_1685); lipid II isoglutaminyl synthase (glutamine-hydrolysing): murD (BBB_1686).
  XTP <=> Xanthosine 5'-phosphate. XTP + H2O <=> Xanthosine 5'-phosphate + Diphosphate (R02720, EC 3.6.1.66). Catalysed by XTP/dITP diphosphohydrolase: BBB_0331.
  Pantetheine <=> Pantetheine 4'-phosphate. ATP + Pantetheine <=> ADP + Pantetheine 4'-phosphate (R02971, EC 2.7.1.33). Catalysed by type III pantothenate kinase: coaX.
  3-Mercaptolactate <=> Mercaptopyruvate. 3-Mercaptolactate + NAD+ <=> Mercaptopyruvate + NADH + H+ (R03104, EC 1.1.1.27). Catalysed by L-lactate dehydrogenase: BBB_0519, BBB_0960.
  UDP-N-acetylmuramoyl-L-alanine <=> UDP-N-acetylmuramate. ATP + UDP-N-acetylmuramate + L-Alanine <=> ADP + Orthophosphate + UDP-N-acetylmuramoyl-L-alanine (R03193, EC 6.3.2.8). Catalysed by UDP-N-acetylmuramate--alanine ligase: murC (BBB_0536).
  O-Acetyl-L-homoserine <=> L-Cystathionine. O-Acetyl-L-homoserine + L-Cysteine <=> L-Cystathionine + Acetate (R03217, EC 2.5.1.48). Catalysed by cystathionine gamma-synthase: metB, mdeA.
  4-Trimethylammoniobutanal <=> 4-Trimethylammoniobutanoate. 4-Trimethylammoniobutanal + NAD+ + H2O <=> 4-Trimethylammoniobutanoate + NADH + H+ (R03283, EC 1.2.1.3). Catalysed by aldehyde dehydrogenase (NAD+): aldH.
  2-Carboxy-2,5-dihydro-5-oxofuran-2-acetate <=> 2-Oxo-2,3-dihydrofuran-5-acetate. 2-Carboxy-2,5-dihydro-5-oxofuran-2-acetate <=> 2-Oxo-2,3-dihydrofuran-5-acetate + CO2 (R03470, EC 4.1.1.44). Catalysed by 4-carboxymuconolactone decarboxylase: BBB_0902.
  Carbamate <=> Carbamoyl phosphate. ATP + Carbamate <=> ADP + Carbamoyl phosphate (R01395, EC 6.3.5.5). Catalysed by carbamoyl-phosphate synthase large subunit: carB; carbamoyl-phosphate synthase small subunit: carA.
  L-Selenocysteine <=> L-Alanine + Hydrogen selenide. L-Selenocysteine + Reduced acceptor <=> Hydrogen selenide + L-Alanine + Acceptor (R03599, EC 4.4.1.16). Catalysed by cysteine desulfurase / selenocysteine lyase: csd (BBB_0819).
  Phylloquinone <=> Phylloquinol. Phylloquinone + NADH + H+ <=> Phylloquinol + NAD+ (R03816, EC 1.6.5.2). Catalysed by NAD(P)H dehydrogenase (quinone): nqo.
  Glutaminyl-tRNA <=> L-Glutamyl-tRNA(Gln). Glutaminyl-tRNA + L-Glutamate + Orthophosphate + ADP <=> L-Glutamyl-tRNA(Gln) + L-Glutamine + ATP + H2O (R03905, EC 6.3.5.7). Catalysed by aspartyl-tRNA(Asn)/glutamyl-tRNA(Gln) amidotransferase subunit A: gatA (BBB_1673); aspartyl-tRNA(Asn)/glutamyl-tRNA(Gln) amidotransferase subunit B: gatB (BBB_1672); aspartyl-tRNA(Asn)/glutamyl-tRNA(Gln) amidotransferase subunit C: gatC (BBB_1674).
  Globoside <=> alpha-D-Galactosyl-(1->4)-beta-D-galactosyl-(1->4)-beta-D-glucosyl-(1<->1)-ceramide. alpha-D-Galactosyl-(1->4)-beta-D-galactosyl-(1->4)-beta-D-glucosyl-(1<->1)-ceramide + N-Acetyl-D-galactosamine <=> Globoside + H2O (R04184, EC 3.2.1.52). Catalysed by hexosaminidase: hex20, hexa, BBB_1512.
  alpha-D-Galactosyl-(1->4)-beta-D-galactosyl-(1->4)-beta-D-glucosyl-(1<->1)-ceramide <=> Lactosylceramide. alpha-D-Galactosyl-(1->4)-beta-D-galactosyl-(1->4)-beta-D-glucosyl-(1<->1)-ceramide + H2O <=> D-Galactose + Lactosylceramide (R03618, EC 3.2.1.22). Catalysed by alpha-galactosidase: rafA.
  N-Acetyl-D-galactosaminyl-(N-acetylneuraminyl)-D-galactosyl-D-glucosylceramide <=> GM3. N-Acetyl-D-galactosaminyl-(N-acetylneuraminyl)-D-galactosyl-D-glucosylceramide + H2O <=> GM3 + N-Acetyl-D-galactosamine (R04586, EC 3.2.1.52). Catalysed by hexosaminidase: hex20, hexa, BBB_1512.
  GM3 <=> Lactosylceramide. Lactosylceramide + N-Acetylneuraminate <=> GM3 + H2O (R03491, EC 3.2.1.18). Catalysed by sialidase-1: nedA.
  5-Hydroxyindoleacetaldehyde <=> 5-Hydroxyindoleacetate. 5-Hydroxyindoleacetaldehyde + NAD+ + H2O <=> 5-Hydroxyindoleacetate + H+ + NADH (R04903, EC 1.2.1.3). Catalysed by aldehyde dehydrogenase (NAD+): aldH.
  L-Selenocysteine <=> L-Selenocystathionine. O-Phosphorylhomoserine + L-Selenocysteine <=> L-Selenocystathionine + Orthophosphate (R04944, EC 2.5.1.48). Catalysed by cystathionine gamma-synthase: metB, mdeA.
  L-Selenocystathionine <=> Selenohomocysteine. L-Selenocystathionine + H2O <=> Selenohomocysteine + Ammonia + Pyruvate (R04941, EC 4.4.1.13). Catalysed by cysteine-S-conjugate beta-lyase: metC; cysteine-S-conjugate beta-lyase: patB.
  Selenohomocysteine <=> L-Selenomethionine. Selenohomocysteine + 5-Methyltetrahydropteroyltri-L-glutamate <=> L-Selenomethionine + Tetrahydropteroyltri-L-glutamate (R09365, EC 2.1.1.14). Catalysed by 5-methyltetrahydropteroyltriglutamate--homocysteine methyltransferase: metE.
  L-Selenomethionine <=> Selenomethionyl-tRNA(Met). ATP + L-Selenomethionine + tRNA(Met) <=> AMP + Diphosphate + Selenomethionyl-tRNA(Met) (R04773, EC 6.1.1.10). Catalysed by methionyl-tRNA synthetase: metG (BBB_1785).
  L-Selenocysteine <=> L-Selenocystathionine. O-Succinyl-L-homoserine + L-Selenocysteine <=> L-Selenocystathionine + Succinate (R04946, EC 2.5.1.48). Catalysed by cystathionine gamma-synthase: metB, mdeA.
  GA2 <=> Lactosylceramide. GA2 + H2O <=> Lactosylceramide + N-Acetyl-D-galactosamine (R03492, EC 3.2.1.52). Catalysed by hexosaminidase: hex20, hexa, BBB_1512.
  trans-3-Chloroacrylic acid <=> trans-3-Chloroallyl aldehyde. trans-3-Chloroallyl aldehyde + H2O <=> trans-3-Chloroacrylic acid + 2 H+ (R05237, EC 1.2.1.3). Catalysed by aldehyde dehydrogenase (NAD+): aldH.
  trans-3-Chloroallyl aldehyde <=> trans-3-Chloro-2-propene-1-ol. trans-3-Chloro-2-propene-1-ol + NAD+ <=> trans-3-Chloroallyl aldehyde + NADH + H+ (R05233, EC 1.1.1.1). Catalysed by acetaldehyde dehydrogenase / alcohol dehydrogenase: adh.
  cis-3-Chloroacrylic acid <=> cis-3-Chloroallyl aldehyde. cis-3-Chloroallyl aldehyde + H2O <=> cis-3-Chloroacrylic acid + 2 H+ (R05238, EC 1.2.1.3). Catalysed by aldehyde dehydrogenase (NAD+): aldH.
  cis-3-Chloroallyl aldehyde <=> cis-3-Chloro-2-propene-1-ol. cis-3-Chloro-2-propene-1-ol + NAD+ <=> cis-3-Chloroallyl aldehyde + NADH + H+ (R05234, EC 1.1.1.1). Catalysed by acetaldehyde dehydrogenase / alcohol dehydrogenase: adh.
  Chloroacetic acid <=> Chloroacetaldehyde. Chloroacetaldehyde + NAD+ + H2O <=> Chloroacetic acid + NADH + H+ (R05286, EC 1.2.1.3). Catalysed by aldehyde dehydrogenase (NAD+): aldH.
  Chloroacetic acid <=> Glycolate. Chloroacetic acid + H2O <=> Glycolate + Hydrochloric acid (R05287, EC 3.8.1.2). Catalysed by 2-haloacid dehalogenase: BBB_0611.
  L-Allothreonine <=> Glycine. L-Allothreonine <=> Glycine + Acetaldehyde (R06171, EC 4.1.2.48). Catalysed by threonine aldolase: ltaE.
  (R)-Lipoate <=> Lipoyl-AMP. ATP + (R)-Lipoate <=> Diphosphate + Lipoyl-AMP (R07770, EC 6.3.1.20). Catalysed by lipoate---protein ligase: lplA.
  1D-chiro-Inositol <=> 1-Keto-D-chiro-inositol. 1D-chiro-Inositol + NAD+ <=> 1-Keto-D-chiro-inositol + NADH + H+ (R09951, EC 1.1.1.369). Catalysed by myo-inositol 2-dehydrogenase / D-chiro-inositol 1-dehydrogenase: iolG.
  (S)-2-Aminobutanoate <=> 2-Oxobutanoate. (S)-2-Aminobutanoate + 2-Oxoglutarate <=> 2-Oxobutanoate + L-Glutamate (R10991, EC 2.6.1.42). Catalysed by branched-chain amino acid aminotransferase: ilvE.
  (S)-2-Aminobutanoate <=> gamma-L-Glutamyl-L-2-aminobutyrate. ATP + L-Glutamate + (S)-2-Aminobutanoate <=> ADP + Orthophosphate + gamma-L-Glutamyl-L-2-aminobutyrate (R10993, EC 6.3.2.2). Catalysed by glutamate---cysteine ligase: gsh.
  (R)-Lipoate <=> Enzyme N6-(lipoyl)lysine. ATP + (R)-Lipoate + [Lipoyl-carrier protein]-L-lysine <=> Protein N6-(lipoyl)lysine + AMP + Diphosphate (R11143, EC 6.3.1.20). Catalysed by lipoate---protein ligase: lplA.
  (R)-Lipoate <=> Lipoylprotein. ATP + (R)-Lipoate + Glycine cleavage system H <=> Lipoylprotein + AMP + Diphosphate (R12433, EC 6.3.1.20). Catalysed by lipoate---protein ligase: lplA.
  Dihydrolipoate <=> Dihydrolipoyl-AMP. ATP + Dihydrolipoate <=> Dihydrolipoyl-AMP + Diphosphate (R12434). Catalysed by lipoate---protein ligase: lplA.

Other genes on the map
  atpB (BBB_1630): F-type H+-transporting ATPase subunit a [K02108]
  atpF (BBB_1628): F-type H+-transporting ATPase subunit b [K02109]
  atpE (BBB_1629): F-type H+-transporting ATPase subunit c [K02110]
  atpA (BBB_1626): ATP synthase F1, alpha subunit [K02111; EC 7.1.2.2, 7.2.2.1]
  atpD (BBB_1624): ATP synthase F1, beta subunit [K02112; EC 7.1.2.2, 7.2.2.1]
  atpH (BBB_1627): F-type H+-transporting ATPase subunit delta [K02113]
  atpC (BBB_1623): F-type H+-transporting ATPase subunit epsilon [K02114]
  atpG (BBB_1625): F-type H+-transporting ATPase subunit gamma [K02115]
  nagB (BBB_0546): glucosamine-6-phosphate isomerase [K02564; EC 3.5.99.6]
  ftsI (BBB_0529): peptidoglycan synthetase [K03587; EC 3.4.16.4]
  mrdA (BBB_0088): penicillin-binding protein [K05364]
  dacB (BBB_1424): D-alanyl-D-alaninecarboxypeptidase/D-alanyl-D-alanine-endopeptidase [K07259; EC 3.4.16.4, 3.4.21.-]
  vanYB (BBB_0974): D-alanyl-D-alanine carboxypeptidase [K07260; EC 3.4.17.14]

Modules complete in this genome
  Valine/isoleucine biosynthesis, pyruvate => valine / 2-oxobutanoate => isoleucine (M00019)
  Serine biosynthesis, glycerate-3P => serine (M00020)
  Ornithine biosynthesis, glutamate => ornithine (M00028)
  De novo purine biosynthesis, PRPP + glutamine => IMP (M00048)
  De novo pyrimidine biosynthesis, glutamine (+ PRPP) => UMP (M00051)
  beta-Oxidation, acyl-CoA synthesis (M00086)
  Citrate cycle, first carbon oxidation, oxaloacetate => 2-oxoglutarate (M00010)
  Glycolysis, core module involving three-carbon compounds (M00002)
  Pentose phosphate pathway (Pentose phosphate cycle) (M00004)
  PRPP biosynthesis, ribose-5P => PRPP (M00005)
  Pentose phosphate pathway, oxidative phase, glucose-6P => ribulose-5P (M00006)
  NAD biosynthesis, aspartate => quinolinate => NAD (M00115)
  Pentose phosphate pathway, non-oxidative phase, fructose-6P => ribose-5P (M00007)
  Proline biosynthesis, glutamate => proline (M00015)
  Lysine biosynthesis, succinyl-DAP pathway, aspartate => lysine (M00016)
  Methionine biosynthesis, aspartate => homoserine => methionine (M00017)
  Threonine biosynthesis, aspartate => homoserine => threonine (M00018)
  UDP-Glc biosynthesis, Glc => UDP-Glc (M00549)
  Galactose degradation, Leloir pathway, galactose => alpha-D-glucose-1P (M00632)
  UDP-Gal biosynthesis, Gal => UDP-Gal (M00554)
  Isoleucine biosynthesis, threonine => 2-oxobutanoate => isoleucine (M00570)
  F-type ATPase, prokaryotes and chloroplasts (M00157)
  Phosphate acetyltransferase-acetate kinase pathway, acetyl-CoA => acetate (M00579)
  Leucine biosynthesis, 2-oxoisovalerate => 2-oxoisocaproate (M00432)
  Fatty acid biosynthesis, elongation (M00083)
  Arginine biosynthesis, ornithine => arginine (M00844)
  Pyridoxal phosphate biosynthesis, R5P + glyceraldehyde-3P + glutamine => pyridoxal-P (M00916)
  UDP-Galf biosynthesis, UDP-Glc => UDP-Galf (M01004)
